Glycolysis / Gluconeogenesis - Vibrio cholerae O49 1154-74
KEGG pathway vcx00010
Organism: Vibrio cholerae O49 1154-74 (Prokaryotes > Bacteria > other Gammaproteobacteria > Vibrio)
Projected from a reference pathway through KEGG orthologs, so not all of it need apply to this organism.
Class: Metabolism > Carbohydrate metabolism

[Gluconeogenesis, oxaloacetate => fructose-6P (module M00003, complete in this genome)]
1. Oxaloacetate => Phosphoenolpyruvate. ATP + Oxaloacetate <=> ADP + Phosphoenolpyruvate + CO2 (R00341, EC 4.1.1.49). Catalysed by phosphoenolpyruvate carboxykinase (ATP): pckA (VAA049_162).
2. Phosphoenolpyruvate <=> 2-Phospho-D-glycerate. 2-Phospho-D-glycerate <=> Phosphoenolpyruvate + H2O (R00658, EC 4.2.1.11). Catalysed by enolase 1/2/3: eno (VAA049_447).
3. 2-Phospho-D-glycerate <=> 3-Phospho-D-glycerate (R01518, EC 5.4.2.12). Catalysed by 2,3-bisphosphoglycerate-independent phosphoglycerate mutase: gpmI (VAA049_3357).
4. 3-Phospho-D-glycerate <=> 3-Phospho-D-glyceroyl phosphate. ATP + 3-Phospho-D-glycerate <=> ADP + 3-Phospho-D-glyceroyl phosphate (R01512, EC 2.7.2.3). Catalysed by phosphoglycerate kinase: VAA049_3190.
5. 3-Phospho-D-glyceroyl phosphate <=> D-Glyceraldehyde 3-phosphate. D-Glyceraldehyde 3-phosphate + Orthophosphate + NAD+ <=> 3-Phospho-D-glyceroyl phosphate + NADH + H+ (R01061, EC 1.2.1.12). Catalysed by glyceraldehyde 3-phosphate dehydrogenase (phosphorylating): gap (VAA049_2134), gap (VAA049_880).
6. D-Glyceraldehyde 3-phosphate <=> Glycerone phosphate (R01015, EC 5.3.1.1). Catalysed by triosephosphate isomerase (TIM): tpiA (VAA049_233).
7. Glycerone phosphate + D-Glyceraldehyde 3-phosphate <=> D-Fructose 1,6-bisphosphate. D-Fructose 1,6-bisphosphate <=> Glycerone phosphate + D-Glyceraldehyde 3-phosphate (R01068, EC 4.1.2.13). Catalysed by fructose-bisphosphate aldolase, class II: fbaA (VAA049_3189).
8. D-Fructose 1,6-bisphosphate => D-Fructose 6-phosphate. D-Fructose 1,6-bisphosphate + H2O <=> D-Fructose 6-phosphate + Orthophosphate (R00762, EC 3.1.3.11). Catalysed by fructose-1,6-bisphosphatase II: glpX (VAA049_217); fructose-1,6-bisphosphatase I: VAA049_352.

[Pyruvate oxidation, pyruvate => acetyl-CoA (module M00307, complete in this genome)]
1. Pyruvate + Thiamin diphosphate => 2-(alpha-Hydroxyethyl)thiamine diphosphate. Pyruvate + Thiamin diphosphate <=> 2-(alpha-Hydroxyethyl)thiamine diphosphate + CO2 (R00014, EC 1.2.4.1). Catalysed by pyruvate dehydrogenase E1 component: aceE (VAA049_481).
2. 2-(alpha-Hydroxyethyl)thiamine diphosphate + Enzyme N6-(lipoyl)lysine <=> [Dihydrolipoyllysine-residue acetyltransferase] S-acetyldihydrolipoyllysine + Thiamin diphosphate (R03270, EC 1.2.4.1). Catalysed by pyruvate dehydrogenase E1 component: aceE.
3. [Dihydrolipoyllysine-residue acetyltransferase] S-acetyldihydrolipoyllysine <=> Acetyl-CoA + Enzyme N6-(dihydrolipoyl)lysine. Acetyl-CoA + Enzyme N6-(dihydrolipoyl)lysine <=> CoA + [Dihydrolipoyllysine-residue acetyltransferase] S-acetyldihydrolipoyllysine (R02569, EC 2.3.1.12). Catalysed by pyruvate dehydrogenase E2 component (dihydrolipoyllysine-residue acetyltransferase): aceF (VAA049_482).
  Alternative to steps 1-3: Pyruvate => Acetyl-CoA. Pyruvate + CoA + NAD+ <=> Acetyl-CoA + CO2 + NADH + H+ (R00209, EC 1.2.1.104). Catalysed by pyruvate dehydrogenase E1 component: aceE; dihydrolipoyl dehydrogenase: VAA049_260, lpdA (VAA049_483); pyruvate dehydrogenase E2 component (dihydrolipoyllysine-residue acetyltransferase): aceF. Alternatively: 2 Reduced ferredoxin + Acetyl-CoA + CO2 + 2 H+ <=> 2 Oxidized ferredoxin + Pyruvate + CoA (R01196, EC 1.2.7.1). Catalysed by pyruvate-ferredoxin/flavodoxin oxidoreductase: nifJ (VAA049_2414). Alternatively: Pyruvate + CoA + Oxidized flavodoxin <=> Acetyl-CoA + CO2 + Reduced flavodoxin (R10866, EC 1.2.8.1). Catalysed by pyruvate-ferredoxin/flavodoxin oxidoreductase: nifJ.
4. Enzyme N6-(dihydrolipoyl)lysine <=> Enzyme N6-(lipoyl)lysine. Enzyme N6-(dihydrolipoyl)lysine + NAD+ <=> Enzyme N6-(lipoyl)lysine + NADH + H+ (R07618, EC 1.8.1.4). Catalysed by dihydrolipoyl dehydrogenase: VAA049_260, lpdA.

[Glycolysis (Embden-Meyerhof pathway), glucose => pyruvate (module M00001, partly present)]
1. alpha-D-Glucose => alpha-D-Glucose 6-phosphate. Reaction R01786 or R02189 or R09085. No gene is listed for this step.
2. alpha-D-Glucose 6-phosphate <=> D-Fructose 6-phosphate (R13199, EC 5.3.1.9). Catalysed by glucose-6-phosphate isomerase: VAA049_3311.
3. D-Fructose 6-phosphate => D-Fructose 1,6-bisphosphate. ATP + D-Fructose 6-phosphate <=> ADP + D-Fructose 1,6-bisphosphate (R00756, EC 2.7.1.11). Catalysed by 6-phosphofructokinase 1: pfkA (VAA049_216).
4. D-Fructose 1,6-bisphosphate <=> Glycerone phosphate + D-Glyceraldehyde 3-phosphate. Reaction R01068 (fbaA), as in step 7 of module M00003.
5. Glycerone phosphate <=> D-Glyceraldehyde 3-phosphate. Reaction R01015 (tpiA), as in step 6 of module M00003.
6. D-Glyceraldehyde 3-phosphate <=> 3-Phospho-D-glyceroyl phosphate. Reaction R01061 (gap), as in step 5 of module M00003.
7. 3-Phospho-D-glyceroyl phosphate <=> 3-Phospho-D-glycerate. Reaction R01512 (VAA049_3190), as in step 4 of module M00003.
8. 3-Phospho-D-glycerate <=> 2-Phospho-D-glycerate. Reaction R01518 (gpmI), as in step 3 of module M00003.
9. 2-Phospho-D-glycerate <=> Phosphoenolpyruvate. Reaction R00658 (eno), as in step 2 of module M00003.
10. Phosphoenolpyruvate => Pyruvate. ATP + Pyruvate <=> ADP + Phosphoenolpyruvate (R00200, EC 2.7.1.40). Catalysed by pyruvate kinase: pyk (VAA049_2242), pyk (VAA049_3183), pyk (VAA049_872).

[Further reactions]
  alpha-D-Glucose <=> beta-D-Glucose (R01602, EC 5.1.3.3). Catalysed by aldose 1-epimerase: galM (VAA049_1213).
  alpha-D-Glucose 6-phosphate <=> beta-D-Glucose 6-phosphate (R02739, EC 5.1.3.15, 5.3.1.9). Catalysed by glucose-6-phosphate 1-epimerase: VAA049_879; glucose-6-phosphate isomerase: VAA049_3311.
  alpha-D-Glucose 6-phosphate <=> beta-D-Fructose 6-phosphate (R02740, EC 5.3.1.9). Catalysed by glucose-6-phosphate isomerase: VAA049_3311.
  Pyruvate <=> Phosphoenolpyruvate. ATP + Pyruvate + H2O <=> AMP + Phosphoenolpyruvate + Orthophosphate (R00199, EC 2.7.9.2). Catalysed by pyruvate, water dikinase: ppsA (VAA049_2009).
  Acetate => Acetyl-CoA. ATP + Acetate + CoA <=> AMP + Diphosphate + Acetyl-CoA (R00235, EC 6.2.1.1). Catalysed by acetyl-CoA synthetase: acs (VAA049_3400).
  Acetaldehyde <=> Acetate. Acetaldehyde + NADP+ + H2O <=> Acetate + NADPH + H+ (R00711, EC 1.2.1.-). Catalysed by aldehyde dehydrogenase: VAA049_1052.
  Ethanol <=> Acetaldehyde. Ethanol + NAD+ <=> Acetaldehyde + NADH + H+ (R00754, EC 1.1.1.1). Catalysed by acetaldehyde dehydrogenase / alcohol dehydrogenase: VAA049_847.
  D-Glucose 1-phosphate <=> alpha-D-Glucose 6-phosphate (R00959, EC 5.4.2.2). Catalysed by phosphoglucomutase: pgm (VAA049_786).
  D-Glucose => alpha-D-Glucose 6-phosphate. Protein N(pi)-phospho-L-histidine + D-Glucose <=> Protein histidine + alpha-D-Glucose 6-phosphate (R02738, EC 2.7.1.199). Catalysed by sugar PTS system EIIA component: crr (VAA049_2781); glucose PTS system EIICB or EIICBA component: ptsG (VAA049_866).
  Salicin => Salicin 6-phosphate. Protein N(pi)-phospho-L-histidine + Salicin <=> Protein histidine + Salicin 6-phosphate (R04394, EC 2.7.1.-). Catalysed by sugar PTS system EIIA component: crr.
  Salicin 6-phosphate => beta-D-Glucose 6-phosphate. Salicin 6-phosphate + H2O <=> Salicyl alcohol + beta-D-Glucose 6-phosphate (R05134, EC 3.2.1.86). Catalysed by 6-phospho-beta-glucosidase: VAA049_1509; 6-phospho-beta-glucosidase: VAA049_1241.
  Arbutin => Arbutin 6-phosphate. Protein N(pi)-phospho-L-histidine + Arbutin <=> Protein histidine + Arbutin 6-phosphate (R05132, EC 2.7.1.-). Catalysed by sugar PTS system EIIA component: crr.
  Arbutin 6-phosphate => beta-D-Glucose 6-phosphate. Arbutin 6-phosphate + H2O <=> Hydroquinone + beta-D-Glucose 6-phosphate (R05133, EC 3.2.1.86). Catalysed by 6-phospho-beta-glucosidase: VAA049_1509; 6-phospho-beta-glucosidase: VAA049_1241.

[Modules complete in this genome]
  Glycolysis, core module involving three-carbon compounds (M00002)
  Gluconeogenesis, oxaloacetate => fructose-6P (M00003)
  Pyruvate oxidation, pyruvate => acetyl-CoA (M00307)
